# PRPP Biosynthesis (SMP0434872)

Organism: Escherichia coli (strain MS 21-1)
Category: Metabolite Pathway / Metabolic
Propagated by homology from SMP0000926

## Summary
The biosynthesis of phosphoribosyl pyrophosphate begins as a product of the pentose phosphate and D-ribose 5-phosphate interaction. When catalyzed with a phosphopentomutase, the product is a ribose 1-phosphate. Ribose 1-phosphate can interact spontaneously with ATP resulting in a release of hydrogen ion, ADP and a ribose 1,5-biphosphate. Ribose 1,5-biphosphate is then phosphorylated through a ribose 1,5-bisphosphokinase resulting in the release of ADP and phosphoribosyl pyrophosphate. Phosphoribosyl pyrophosphate will then participate in the purine nucleotides de novo biosynthesis pathway. Alternatively pentose phosphate and D-ribose 5-phosphate's interaction can be phosphorylated through an ATP driven ribose-phosphate diphosphokinase resulting in a release of a hydrogen ion, an AMP and a phosphoribosyl pyrophosphate which will again participate in the purine nucleotides de novo biosynthesis pathway.